One subsystem of output_orthofinder_from_ec042 (PaulineGHG/aucomana), a genome-scale metabolic model of an organism or community that the file does not name: 3 reactions and 3 genes.

reaction | equation | compartment | EC | gene rule | PMID
adenosine deaminase | adenosine + H+ + H2O -> inosine + ammonium | cytosol | - | ECIAI1_1674 | -
inosine-guanosine kinase | inosine + ATP -> H+ + IMP + ADP | cytosol | - | ECIAI1_0480 | -
purine nucleoside phosphorylase | adenosine + phosphate <-> adenine + α-D-ribose-1-phosphate | cytosol | - | ECIAI1_4607 | -

Genes: ECIAI1_1674, ECIAI1_4607, ECIAI1_0480

Subsystem: adenine and adenosine salvage V